iCHO3K_cho_generic (LewisLabUCSD/iCHO3K): XENOBIOTICS METABOLISM
Organism: an organism or community that the file does not name
88 reactions and 95 genes.

- h2o + benzo[a]pyrene-2,3-oxide <=> benzo[a]pyrene-2,3-diol in the peroxisome. Benzo[a]pyrene-2,3-oxide hydratase, encoded by 100757328.
- h2o + dibenzo[a,l]pyrene-11,12-epoxide <=> Dibenzo(a,l)pyrene-11,12-dihydrodiol in the peroxisome. Dibenzo[a,l]pyrene-11,12-epoxide hydratase, encoded by 100757328.
- 3 H+ + o2 + NADPH + dibenzo[a,l]pyrene => h2o + NADP+ + dibenzo[a,l]pyrene-11,12-epoxide in the cytosol. Dibenzo[a,l]pyrene monooxygenase, encoded by 100689028.
- h2o + dibenzo[a,l]pyrene-11,12-epoxide <=> Dibenzo(a,l)pyrene-11,12-dihydrodiol in the cytosol. Dibenzo[a,l]pyrene-11,12-epoxide hydratase, encoded by 100757328.
- H+ + o2 + NADPH + Dibenzo(a,l)pyrene-11,12-dihydrodiol => h2o + NADP+ + 11,12-Dihydroxy-13,14-epoxy-11,12,13,14-tetrahydrodibenzo(a,l)pyrene in the cytosol. Dibenzo[a,l]pyrene-11,12-diol monooxygenase, encoded by (100766524 or 100754462 or 100759241 or 100751269 or 100754177 or 100755851) and 107976996.
- o2 + 3 H+ + NADPH + dibenzo[a,l]pyrene => h2o + NADP+ + dibenzo[a,l]pyrene-11,12-epoxide in the endoplasmic reticulum. Dibenzo[a,l]pyrene monooxygenase, encoded by (100755851 or 100751269 or 100754177) and 107976996.
- h2o + dibenzo[a,l]pyrene-11,12-epoxide <=> Dibenzo(a,l)pyrene-11,12-dihydrodiol in the endoplasmic reticulum. Dibenzo[a,l]pyrene-11,12-epoxide hydratase, encoded by 100758590 or 100750792.
- o2 + H+ + NADPH + Dibenzo(a,l)pyrene-11,12-dihydrodiol => h2o + NADP+ + 11,12-Dihydroxy-13,14-epoxy-11,12,13,14-tetrahydrodibenzo(a,l)pyrene in the endoplasmic reticulum. Dibenzo[a,l]pyrene-11,12-diol monooxygenase, encoded by (100766524 or 100754462 or 100759241 or 100751269 or 100754177 or 100755851) and 107976996.
- H+ + o2 + NADPH + 7,12-dimethylbenz[a]anthracene => h2o + NADP+ + 1a,11b-dihydro-4,9-dimethylbenz[a]anthra[3,4-b]oxirene in the cytosol. 7,12-Dimethylbenz[a]anthracene monooxygenase, encoded by 100771815 or 100751803 or 100752322 or 100756133 or 100756392 or 100756477 or 100757061 or 100758084 or 100758234 or 100758519 or 100759096 or 100759379 or 100759743 or 100759860 or 100760755 or 100760924 or 100761046 or 100761687 or 100761952 or 100765603 or 100767165 or 100771104 or 100771391 or 100771682 or 100772096 or 100772516 or 100772895.
- h2o + 1a,11b-dihydro-4,9-dimethylbenz[a]anthra[3,4-b]oxirene <=> 7,12-dimethylbenz[a]anthracene-3,4-diol in the cytosol. 7,12-Dimethylbenz[a]anthracene-3,4-oxide hydratase, encoded by 100757328.
- H+ + o2 + NADPH + 7,12-dimethylbenz[a]anthracene-3,4-diol => h2o + NADP+ + (1aalpha,2beta,3alpha,11calpha)-1a,2,3,11c-Tetrahydro-6,11-dimethylbenzo[6,7]phenanthro[3,4-b]oxirene-2,3-diol in the cytosol. 7,12-Dimethylbenz[a]anthracene-3,4-diol monooxygenase, encoded by (100755851 or 100759241 or 100751269 or 100754177) and 107976996.
- o2 + H+ + NADPH + 7,12-dimethylbenz[a]anthracene => h2o + NADP+ + 1a,11b-dihydro-4,9-dimethylbenz[a]anthra[3,4-b]oxirene in the endoplasmic reticulum. 7,12-Dimethylbenz[a]anthracene monooxygenase, encoded by (100755851 or 100759241 or 100751269 or 100754177) and 107976996.
- h2o + 1a,11b-dihydro-4,9-dimethylbenz[a]anthra[3,4-b]oxirene <=> 7,12-dimethylbenz[a]anthracene-3,4-diol in the endoplasmic reticulum. 7,12-Dimethylbenz[a]anthracene-3,4-oxide hydratase, encoded by 100758590 or 100750792.
- o2 + H+ + NADPH + 7,12-dimethylbenz[a]anthracene-3,4-diol => h2o + NADP+ + (1aalpha,2beta,3alpha,11calpha)-1a,2,3,11c-Tetrahydro-6,11-dimethylbenzo[6,7]phenanthro[3,4-b]oxirene-2,3-diol in the endoplasmic reticulum. 7,12-Dimethylbenz[a]anthracene-3,4-diol monooxygenase, encoded by (100755851 or 100759241 or 100751269 or 100766524 or 100754177 or 100750508) and 107976996.
- H+ + o2 + NADPH + benzpyrene => h2o + NADP+ + benzo[a]pyrene-9,10-oxide in the cytosol. Unspecific Monooxygenase, encoded by 100766524 or 100754462 or 100759241 or 100751269.
- h2o + benzo[a]pyrene-9,10-oxide <=> 2 H+ + benzo[a]pyrene-9,10-diol in the cytosol. Benzo[a]pyrene-9,10-oxide hydratase, encoded by 100757328.
- H+ + o2 + NADPH + benzpyrene => h2o + NADP+ + benzo[a]pyrene-7,8-oxide in the cytosol. Benzpyrene, NADPH:Oxygen Oxidoreductase (Rh-Hydroxylating Or -Epoxidizing), encoded by 100766524 or 100754462 or 100759241 or 100751269.
- h2o + benzo[a]pyrene-7,8-oxide <=> benzo[a]pyrene-7,8-diol in the cytosol. Benzo[A]Pyrene-7, 8-Oxide Hydrolase, encoded by 100750792.
- H+ + reduced glutathione + benzo[a]pyrene-7,8-diol => h2o + 7,8-dihydro-7-hydroxy-8-s-glutathionyl-benzo[a]pyrene in the cytosol. 7, 8-Dihydro-7-Hydroxy-8-S-Glutathionyl-Benzo[A]Pyrene Hydrolase, encoded by 100774867 or 100759107 or 100689311 or 100764249 or 100766034 or 100766772 or 100750644 or 100750357 or 100759236 or 100758427 or 100757858 or 100754357 or 100753172 or 100768553 or 100750691.
- H+ + o2 + NADPH + benzo[a]pyrene-7,8-diol => h2o + NADP+ + benzo[a]pyrene-7,8-dihydrodiol-9,10-oxide in the cytosol. Benzo[A]Pyrene-7, 8-Diol, NADPH:Oxygen Oxidoreductase (Rh-Hydroxylating Or -Epoxidizing), encoded by 100766524 or 100754462 or 100759241 or 100751269.
- H+ + o2 + NADPH + benzpyrene => h2o + NADP+ + benzo[a]pyrene-4,5-oxide in the cytosol. Benzpyrene, NADPH:Oxygen Oxidoreductase (Rh-Hydroxylating Or -Epoxidizing), encoded by 100766524 or 100754462 or 100759241 or 100751269.
- h2o + benzo[a]pyrene-4,5-oxide <=> 2 H+ + benzo[a]pyrene-4,5-diol in the cytosol. Benzo[a]pyrene-4,5-oxide hydratase, encoded by 100757328.
- 4,5-dihydro-4-hydroxy-5-s-glutathionyl-benzo[a]pyrene <=> H+ + reduced glutathione + benzo[a]pyrene-4,5-oxide in the cytosol. 4, 5-Dihydro-4-Hydroxy-5-S-Glutathionyl-Benzo[A]Pyrene Glutathione-Lyase (Epoxide-Forming), encoded by 100774867 or 100759107 or 100689311 or 100764249 or 100766034 or 100766772 or 100750644 or 100750357 or 100759236 or 100758427 or 100757858 or 100754357 or 100753172 or 100768553 or 100750691 or 100750644.
- reduced glutathione + naphthalene epoxide => H+ + (1r)-hydroxy-(2r)-glutathionyl-1,2-dihydronaphthalene in the cytosol. (1R)-Hydroxy- (2R)-Glutathionyl-1, 2-Dihydronaphthalene Glutathione-Lyase (Epoxide-Forming), encoded by 100774867 or 100759107 or 100689311 or 100764249 or 100766034 or 100766772 or 100750644 or 100750357 or 100759236 or 100758427 or 100757858 or 100754357 or 100753172 or 100768553 or 100750691 or 100750644.
- reduced glutathione + (1s,2r)-naphthalene 1,2-oxide => H+ + (1s)-hydroxy-(2s)-glutathionyl-1,2-dihydronaphthalene in the cytosol. (1S)-Hydroxy- (2S)-Glutathionyl-1, 2-Dihydronaphthalene Glutathione-Lyase (Epoxide-Forming), encoded by 100774867 or 100759107 or 100689311 or 100764249 or 100766034 or 100766772 or 100750644 or 100750357 or 100759236 or 100758427 or 100757858 or 100754357 or 100753172 or 100768553 or 100750691 or 100750644.
- H+ + reduced glutathione + 8,9 epxoy aflatoxin b1 => aflatoxin b1exo-8,9-epoxide-gsh in the cytosol. Glutathione Transferase, encoded by 100774867 or 100759107 or 100689311 or 100764249 or 100766034 or 100766772 or 100750644 or 100750357 or 100759236 or 100758427 or 100757858 or 100754357 or 100753172 or 100768553 or 100750691 or 100750644.
- reduced glutathione + trichloroethene => hydrochloric acid + s-(1,2-dichlorovinyl)glutathione in the cytosol. Trichloroethene:Glutathione S- (1, 2-Dichlorovinyl)Transferase, encoded by 100774867 or 100759107 or 100689311 or 100764249 or 100766034 or 100766772 or 100750644 or 100750357 or 100759236 or 100758427 or 100757858 or 100754357 or 100753172 or 100768553 or 100750691 or 100750644.
- H+ + reduced glutathione + bromobenzene-3,4-oxide => 3,4-dihydro-3-hydroxy-4-s-glutathionyl bromobenzene in the cytosol. 3, 4-Dihydro-3-Hydroxy-4-S-Glutathionyl Bromobenzene Glutathione-Lyase (Epoxide-Forming), encoded by 100774867 or 100759107 or 100689311 or 100764249 or 100766034 or 100766772 or 100750644 or 100750357 or 100759236 or 100758427 or 100757858 or 100754357 or 100753172 or 100768553 or 100750691.
- H+ + reduced glutathione + bromobenzene-2,3-oxide => 2,3-dihydro-2-s-glutathionyl-3-hydroxy bromobenzene in the cytosol. 2, 3-Dihydro-2-S-Glutathionyl-3-Hydroxy Bromobenzene Glutathione-Lyase (Epoxide-Forming), encoded by 100774867 or 100759107 or 100689311 or 100764249 or 100766034 or 100766772 or 100750644 or 100750357 or 100759236 or 100758427 or 100757858 or 100754357 or 100753172 or 100768553 or 100750691.
- H+ + reduced glutathione + 1-nitronaphthalene-5,6-oxide => 1-nitro-5-hydroxy-6-glutathionyl-5,6-dihydronaphthalene in the cytosol. 1-Nitro-5-Hydroxy-6-Glutathionyl-5, 6-Dihydronaphthalene Glutathione-Lyase (Epoxide-Forming), encoded by 100774867 or 100759107 or 100689311 or 100764249 or 100766034 or 100766772 or 100750644 or 100750357 or 100759236 or 100758427 or 100757858 or 100754357 or 100753172 or 100768553 or 100750691 or 100750644.
- H+ + reduced glutathione + 1-nitronaphthalene-5,6-oxide => 1-nitro-5-glutathionyl-6-hydroxy-5,6-dihydronaphthalene in the cytosol. 1-Nitro-5-Glutathionyl-6-Hydroxy-5, 6-Dihydronaphthalene Glutathione-Lyase (Epoxide-Forming), encoded by 100774867 or 100759107 or 100689311 or 100764249 or 100766034 or 100766772 or 100750644 or 100750357 or 100759236 or 100758427 or 100757858 or 100754357 or 100753172 or 100768553 or 100750691 or 100750644.
- H+ + reduced glutathione + 1-nitronaphthalene-7,8-oxide => 1-nitro-7-hydroxy-8-glutathionyl-7,8-dihydronaphthalene in the cytosol. 1-Nitro-7-Hydroxy-8-Glutathionyl-7, 8-Dihydronaphthalene Glutathione-Lyase (Epoxide-Forming), encoded by 100774867 or 100759107 or 100689311 or 100764249 or 100766034 or 100766772 or 100750644 or 100750357 or 100759236 or 100758427 or 100757858 or 100754357 or 100753172 or 100768553 or 100750691 or 100750644.
- H+ + reduced glutathione + 1-nitronaphthalene-7,8-oxide => 1-nitro-7-glutathionyl-8-hydroxy-7,8-dihydronaphthalene in the cytosol. 1-Nitro-7-Glutathionyl-8-Hydroxy-7, 8-Dihydronaphthalene Glutathione-Lyase (Epoxide-Forming), encoded by 100774867 or 100759107 or 100689311 or 100764249 or 100766034 or 100766772 or 100750644 or 100750357 or 100759236 or 100758427 or 100757858 or 100754357 or 100753172 or 100768553 or 100750691 or 100750644.
- H+ + reduced glutathione + 2,2-dichloroacetaldehyde => s-(2,2-dichloro-1-hydroxy)ethyl glutathione in the cytosol. S- (2, 2-Dichloro-1-Hydroxy)Ethyl-Glutathione 2, 2-Dichloroacetaldehyde-Lyase (Glutathione-Forming), encoded by 100774867 or 100759107 or 100689311 or 100764249 or 100766034 or 100766772 or 100750644 or 100750357 or 100759236 or 100758427 or 100757858 or 100754357 or 100753172 or 100768553 or 100750691 or 100750644.
- reduced glutathione + 1,1-dichloroethylene epoxide => hydrochloric acid + 2-(s-glutathionyl)acetyl chloride in the cytosol. 1, 1-Dichloroethylene-Epoxide:Glutathione S- (Chloroepoxyethyl)Transferase [2- (S-Glutathionyl)Acetyl-Chloride-Forming], encoded by 100774867 or 100759107 or 100689311 or 100764249 or 100766034 or 100766772 or 100750644 or 100750357 or 100759236 or 100758427 or 100757858 or 100754357 or 100753172 or 100768553 or 100750691 or 100750644.
- reduced glutathione + 2-(s-glutathionyl)acetyl chloride => hydrochloric acid + 2-(s-glutathionyl)acetyl glutathione in the cytosol. 2- (S-Glutathionyl)Acetyl-Chloride:Glutathione 2- (S-Glutathionyl)Acetyltransferase, encoded by 100774867 or 100759107 or 100689311 or 100764249 or 100766034 or 100766772 or 100750644 or 100750357 or 100759236 or 100758427 or 100757858 or 100754357 or 100753172 or 100768553 or 100750691 or 100750644.
- reduced glutathione + chloroacetyl chloride => hydrochloric acid + s-(2-chloroacetyl)glutathione in the cytosol. Chloroacetyl-Chloride:Glutathione S-Chloroacetyltransferase, encoded by 100774867 or 100759107 or 100689311 or 100764249 or 100766034 or 100766772 or 100750644 or 100750357 or 100759236 or 100758427 or 100757858 or 100754357 or 100753172 or 100768553 or 100750691.
- reduced glutathione + 2-bromoacetaldehyde => 2 H+ + hydrobromic acid + s-(formylmethyl)glutathione in the cytosol. Glutathione Transferase, encoded by 100774867 or 100759107 or 100689311 or 100764249 or 100766034 or 100766772 or 100750644 or 100750357 or 100759236 or 100758427 or 100757858 or 100754357 or 100753172 or 100768553 or 100750691.
- reduced glutathione + insulin-(ss) => oxidized glutathione + insulin-(sh)2 in the cytosol. Protein Disulfide-Isomerase, encoded by 100766255 or 100766687 or 100753458 or 100771411 or 100689343 or 100773412 or 100689433.
- reduced glutathione + formaldehyde <=> s-(hydroxymethyl)glutathione(1-) in the cytosol. S-(hydroxymethyl)glutathione synthase, no gene assigned.
- H+ + o2 + NADPH + 9-hydroxybenzo[a]pyrene => h2o + NADP+ + 9-hydroxybenzo[a]pyrene-4,5-oxide in the cytosol. Unspecific Monooxygenase, encoded by 100766524 or 100754462 or 100759241 or 100751269 or 100755851.
- H+ + o2 + NADPH + naphthalene => h2o + NADP+ + (1s,2r)-naphthalene 1,2-oxide in the cytosol. Naphthalene, NADPH:Oxygen Oxidoreductase (Rh-Hydroxylating Or -Epoxidizing), encoded by 100766524 or 100754462 or 100759241 or 100751269.
- h2o + (1s,2r)-naphthalene 1,2-oxide => 1,2-dihydronaphthalene-1,2-diol in the cytosol. (1S, 2R)-Naphthalene 1, 2-Oxide Hydrolase, encoded by 100750792.
- H+ + o2 + NADPH + aflatoxin c => h2o + NADP+ + aflatoxin q1 in the cytosol. HMR_7017, encoded by 100766524 or 100754462 or 100759241 or 100751269.
- H+ + o2 + NADPH + aflatoxin c => h2o + NADP+ + aflatoxin m1 in the cytosol. Unspecific Monooxygenase, encoded by 100755851.
- H+ + o2 + NADPH + aflatoxin m1 <=> h2o + NADP+ + aflatoxin-m1-8,9-epoxide in the cytosol. Unspecific Monooxygenase, encoded by 100766524 or 100754462 or 100759241 or 100751269.
- H+ + o2 + NADPH + aflatoxin c => h2o + NADP+ + aflatoxin b1-endo-8,9-epoxide in the cytosol. Unspecific Monooxygenase, encoded by 100755851.
- h2o + 8,9 epxoy aflatoxin b1 => aflatoxin b1 diol in the cytosol. Epoxide Hydrolase, encoded by 100750792.
- aflatoxin b1 dialdehyde => 1,2,3,4-tetrahydro-alpha,7-dihydroxy-beta-(hydroxymethyl)-9-methoxy-3,4-dioxocyclopenta[c][1]benzopyran-6-propanal in the cytosol. D-Arabinitol 4-Dehydrogenase, encoded by 100751755 or 100751175.
- 2 H+ + 1,2,3,4-tetrahydro-alpha,7-dihydroxy-beta-(hydroxymethyl)-9-methoxy-3,4-dioxocyclopenta[c][1]benzopyran-6-propanal => 6-[2,3-dihydroxy-1-(hydroxymethyl)propyl]-1,2-dihydro-7-hydroxy-9-methoxy-cyclopenta[c][1]benzopyran-3,4-dione in the cytosol. D-Arabinitol 4-Dehydrogenase, encoded by 100751755 or 100751175.
- aflatoxin b1 dialdehyde => alpha-(1,2-dihydroxyethyl)-1,2,3,4-tetrahydro-7-hydroxy-9-methoxy-3,4-dioxocyclopenta[c][1]benzopyran-6-acetaldehyde in the cytosol. D-Arabinitol 4-Dehydrogenase, encoded by 100751755 or 100751175.
- 2 H+ + alpha-(1,2-dihydroxyethyl)-1,2,3,4-tetrahydro-7-hydroxy-9-methoxy-3,4-dioxocyclopenta[c][1]benzopyran-6-acetaldehyde => 6-[2,3-dihydroxy-1-(hydroxymethyl)propyl]-1,2-dihydro-7-hydroxy-9-methoxy-cyclopenta[c][1]benzopyran-3,4-dione in the cytosol. D-Arabinitol 4-Dehydrogenase, encoded by 100751755 or 100751175.
- H+ + o2 + NADPH + trichloroethene => h2o + NADP+ + trichloroethylene epoxide in the cytosol. Unspecific Monooxygenase, encoded by 100766524 or 100754462 or 100759241 or 100751269.
- H+ + o2 + NADPH + trichloroethene => h2o + NADP+ + chloral in the cytosol. Trichloroethene, NADPH:Oxygen Oxidoreductase (Rh-Hydroxylating Or -Epoxidizing), encoded by 100766524 or 100754462 or 100759241 or 100751269.
- NAD+ + chloral hydrate => 2 H+ + NADH + trichloroacetate in the cytosol. Aldehyde Dehydrogenase [NAD (P)+], encoded by 100755596 or 100757371 or 100763332 or 100768227.
- H+ + NADH + chloral hydrate => h2o + NAD+ + trichloroethanol in the cytosol. Trichloroethanol:NAD+ Oxidoreductase, encoded by 100764101 or 100767061 or 100759210 or 100767929 or 100767633.
- H+ + 2 o2 + 2 NADPH + trichloroethanol => 3 h2o + 2 NADP+ + trichloroacetate in the cytosol. Trichloroethanol, NADPH:Oxygen Oxidoreductase (Rh-Hydroxylating Or -Epoxidizing), encoded by 100766524 or 100754462 or 100759241 or 100751269.
- udp-d-glucuronate + trichloroethanol => H+ + udp c9h11n2o12p2 + trichloroethanol glucuronide in the cytosol. UDP-Glucuronate Beta-D-Glucuronosyltransferase, encoded by 100762673 or 100751325 or 100755423 or 100763538 or 100762963 or 100763430.
- H+ + o2 + NADPH + bromobenzene => h2o + NADP+ + bromobenzene-3,4-oxide in the cytosol. Bromobenzene, NADPH:Oxygen Oxidoreductase (Rh-Hydroxylating Or -Epoxidizing), encoded by 100766524 or 100754462 or 100759241 or 100751269.
- h2o + bromobenzene-3,4-oxide => bromobenzene-3,4-dihydrodiol in the cytosol. Bromobenzene-3, 4-Oxide Hydrolase, encoded by 100750792.
- H+ + o2 + NADPH + 4-bromophenol => h2o + NADP+ + 4-bromophenol-2,3-epoxide in the cytosol. Unspecific Monooxygenase, encoded by 100765891.
- H+ + o2 + NADPH + bromobenzene <=> h2o + NADP+ + bromobenzene-2,3-oxide in the cytosol. Unspecific Monooxygenase, encoded by 100766524 or 100754462 or 100759241 or 100751269.
- h2o + bromobenzene-2,3-oxide => bromobenzene-2,3-dihydrodiol in the cytosol. Bromobenzene-2, 3-Oxide Hydrolase, encoded by 100750792.
- H+ + o2 + NADPH + 7,12-dimethylbenz[a]anthracene => h2o + NADP+ + 7-hydroxymethyl-12-methylbenz[a]anthracene in the cytosol. Unspecific Monooxygenase, encoded by 100766524 or 100754462 or 100759241 or 100751269.
- 3'-phosphoadenosine 5'-phosphosulfate; (2r,3s,4r,5r)-5-(6-amino-9h-purin-9-yl)-4-hydroxy-2-({[(sulfonatooxy)phosphinato]oxy}methyl)oxolan-3-yl phosphate + 7-hydroxymethyl-12-methylbenz[a]anthracene => adenosine 3',5'-bismonophosphate + 7-hydroxymethyl-12-methylbenz[a]anthracene sulfate in the cytosol. 3'-Phosphoadenylyl-Sulfate:7-Hydroxymethyl-12-Methylbenz[A]Anthracene Sulfotransferase, encoded by 100753164.
- H+ + o2 + NADPH + 7,12-dimethylbenz[a]anthracene => h2o + NADP+ + 7,12-dimethylbenz[a]anthracene 5,6-oxide in the cytosol. Unspecific Monooxygenase, encoded by 100766524 or 100754462 or 100759241 or 100751269.
- h2o + 7,12-dimethylbenz[a]anthracene 5,6-oxide => trans-5,6-dihydro-5,6-dihydroxy-7,12-dimethylbenz[a]anthracene in the cytosol. Microsomal Epoxide Hydrolase, encoded by 100750792.
- H+ + NADPH + 4-(n-nitrosomethylamino)-1-(3-pyridyl)-1-butanone => NADP+ + 4-(methylnitrosamino)-1-(3-pyridyl)-1-butanol in the cytosol. 11Beta-Hydroxysteroid Dehydrogenase, encoded by 100753544 or 100762502 or 100769236 or 100689021 or 100770388 or 100768666 or 100770100.
- udp-d-glucuronate + 4-(methylnitrosamino)-1-(3-pyridyl)-1-butanol => udp c9h11n2o12p2 + 4-(methylnitrosamino)-1-(3-pyridyl)-1-butanol glucuronide in the cytosol. Glucuronosyltransferase, encoded by 100762673 or 100755423 or 100763538 or 100762963 or 100763430.
- udp-d-glucuronate + 4-(methylnitrosamino)-1-(3-pyridyl)-1-butanol => udp c9h11n2o12p2 + nnal-n-glucuronide in the cytosol. Glucuronosyltransferase, encoded by 100762673 or 100751325 or 100755423 or 100763538 or 100762963 or 100763430.
- H+ + o2 + NADPH + 4-(n-nitrosomethylamino)-1-(3-pyridyl)-1-butanone => h2o + NADP+ + 4-[(hydroxymethyl)nitrosoamino]-1-(3-pyridinyl)-1-butanone in the cytosol. HMR_7060, encoded by 100766524 or 100754462 or 100759241 or 100751269.
- H+ + o2 + NADPH + 4-(n-nitrosomethylamino)-1-(3-pyridyl)-1-butanone => h2o + NADP+ + 4-hydroxy-4-(methylnitrosoamino)-1-(3-pyridinyl)-1-butanone in the cytosol. Unspecific Monooxygenase, encoded by 100750508 or 100765891 or 100772358 or 100774146.
- 2 H+ + o2 + NADPH + 1-nitronaphthalene => h2o + NADP+ + 1-nitronaphthalene-5,6-oxide in the cytosol. 1-Nitronaphthalene, NADPH:Oxygen Oxidoreductase (Rh-Hydroxylating Or -Epoxidizing), encoded by 100766524 or 100754462 or 100759241 or 100751269.
- h2o + 1-nitronaphthalene-5,6-oxide => 1-nitro-5,6-dihydroxy-dihydronaphthalene in the cytosol. 1-Nitronaphthalene-5, 6-Oxide Hydrolase, encoded by 100750792.
- 2 H+ + o2 + NADPH + 1-nitronaphthalene => h2o + NADP+ + 1-nitronaphthalene-7,8-oxide in the cytosol. 1-Nitronaphthalene, NADPH:Oxygen Oxidoreductase (Rh-Hydroxylating Or -Epoxidizing), encoded by 100766524 or 100754462 or 100759241 or 100751269.
- H+ + o2 + NADPH + 1,1-dichloroethylene => h2o + NADP+ + 2,2-dichloroacetaldehyde in the cytosol. 1, 1-Dichloroethylene, NADPH:Oxygen Oxidoreductase (Rh-Hydroxylating Or -Epoxidizing), encoded by 100766524 or 100754462 or 100759241 or 100751269.
- H+ + o2 + NADPH + 1,1-dichloroethylene => h2o + NADP+ + 1,1-dichloroethylene epoxide in the cytosol. 1, 1-Dichloroethylene, NADPH:Oxygen Oxidoreductase (Rh-Hydroxylating Or -Epoxidizing), encoded by 100766524 or 100754462 or 100759241 or 100751269.
- H+ + o2 + NADPH + 1,1-dichloroethylene => h2o + NADP+ + chloroacetyl chloride in the cytosol. 1, 1-Dichloroethylene, NADPH:Oxygen Oxidoreductase (Rh-Hydroxylating Or -Epoxidizing), encoded by 100766524 or 100754462 or 100759241 or 100751269.
- o2 + NADPH + 1,2-dibromoethane => h2o + NADP+ + 2-bromoacetaldehyde + hydrobromic acid in the cytosol. 1, 2-Dibromoethane, NADPH:Oxygen Oxidoreductase (Rh-Hydroxylating Or -Epoxidizing), encoded by 100765891.
- H+ + o2 + NADPH + benzpyrene => h2o + NADP+ + benzo[a]pyrene-2,3-oxide in the cytosol. Benzo[a]pyrene monooxygenase, no gene assigned.
- h2o + benzo[a]pyrene-2,3-oxide <=> benzo[a]pyrene-2,3-diol in the cytosol. Benzo[a]pyrene-2,3-oxide hydratase, encoded by 100757328.
- o2 + H+ + NADPH + benzpyrene => h2o + NADP+ + benzo[a]pyrene-2,3-oxide in the endoplasmic reticulum. Benzo[a]pyrene monooxygenase, encoded by 100751269 or 100755851 or 100765891 or 100766524 or 100750508 or 100769024 or 100769255 or 100774146 or 100771787 or 100754462 or 100765057 or 100759241 or 100772358 or 100766854 or 100772193.
- h2o + benzo[a]pyrene-2,3-oxide <=> benzo[a]pyrene-2,3-diol in the endoplasmic reticulum. Benzo[a]pyrene-2,3-oxide hydratase, encoded by 100758590 or 100750792.
- h2o + benzo[a]pyrene-4,5-oxide <=> 2 H+ + benzo[a]pyrene-4,5-diol in the endoplasmic reticulum. Benzo[a]pyrene-4,5-oxide hydratase, encoded by 100758590 or 100750792.
- h2o + benzo[a]pyrene-4,5-oxide <=> 2 H+ + benzo[a]pyrene-4,5-diol in the peroxisome. Benzo[a]pyrene-4,5-oxide hydratase, encoded by 100757328.
- h2o + benzo[a]pyrene-9,10-oxide <=> 2 H+ + benzo[a]pyrene-9,10-diol in the endoplasmic reticulum. Benzo[a]pyrene-9,10-oxide hydratase, encoded by 100758590 or 100750792.
- h2o + benzo[a]pyrene-9,10-oxide <=> 2 H+ + benzo[a]pyrene-9,10-diol in the peroxisome. Benzo[a]pyrene-9,10-oxide hydratase, encoded by 100757328.
- h2o + 1a,11b-dihydro-4,9-dimethylbenz[a]anthra[3,4-b]oxirene <=> 7,12-dimethylbenz[a]anthracene-3,4-diol in the peroxisome. 7,12-Dimethylbenz[a]anthracene-3,4-oxide hydratase, encoded by 100757328.